Cardiolipin Biosynthesis CL(a-13:0/14:0/18:0/i-19:0) (SMP0230616)

Organism: Homo sapiens
Category: Metabolite Pathway / Metabolic

Summary
Cardiolipin (CL) is an important component of the inner mitochondrial membrane where it constitutes about 20% of the total lipid composition. It is essential for the optimal function of numerous enzymes that are involved in mitochondrial energy metabolism (Wikipedia). Cardiolipin biosynthesis occurs mainly in the mitochondria, but there also exists an alternative synthesis route for CDP-diacylglycerol that takes place in the endoplasmic reticulum. This second route may supplement this pathway. All membrane-localized enzymes are coloured dark green in the image. First, dihydroxyacetone phosphate (or glycerone phosphate) from glycolysis is used by the cytosolic enzyme glycerol-3-phosphate dehydrogenase [NAD(+)] to synthesize sn-glycerol 3-phosphate. Second, the mitochondrial outer membrane enzyme glycerol-3-phosphate acyltransferase esterifies an acyl-group to the sn-1 position of sn-glycerol 3-phosphate to form 1-acyl-sn-glycerol 3-phosphate (lysophosphatidic acid or LPA). Third, the enzyme 1-acyl-sn-glycerol-3-phosphate acyltransferase converts LPA into phosphatidic acid (PA or 1,2-diacyl-sn-glycerol 3-phosphate) by esterifying an acyl-group to the sn-2 position of the glycerol backbone. PA is then transferred to the inner mitochondrial membrane to continue cardiolipin synthesis. Fourth, magnesium-dependent phosphatidate cytidylyltransferase catalyzes the conversion of PA into CDP-diacylglycerol. Fifth, CDP-diacylglycerol--glycerol-3-phosphate 3-phosphatidyltransferase synthesizes phosphatidylglycerophosphate (PGP). Sixth, phosphatidylglycerophosphatase and protein-tyrosine phosphatase dephosphorylates PGP to form phosphatidylglycerol (PG). Last, cardiolipin synthase catalyzes the synthesis of cardiolipin by transferring a phosphatidyl group from a second CDP-diacylglycerol to PG. It requires a divalent metal cation cofactor.

Proteins
Glycerol-3-phosphate dehydrogenase [NAD(+)], cytoplasmic (GPD1, P21695); 1-Acyl-sn-glycerol-3-phosphate acyltransferase epsilon (AGPAT5, Q9NUQ2); Phosphatidate cytidylyltransferase 2 (CDS2, O95674); CDP-diacylglycerol--glycerol-3-phosphate 3-phosphatidyltransferase, mitochondrial (PGS1, Q32NB8); Phosphatidylglycerophosphatase and protein-tyrosine phosphatase 1 (PTPMT1, Q8WUK0); Cardiolipin synthase (CRLS1, Q9UJA2); Glycerol-3-phosphate acyltransferase

Genes in the diagram
GPAM

Metabolites
Anteisotridecanoyl-CoA; Coenzyme A; Cytidine monophosphate; Cytidine triphosphate; Dihydroxyacetone phosphate; Glycerol 3-phosphate; Hydrogen Ion; LysoPA(a-13:0/0:0); NAD; NADH; PG(16:0/16:0); Phosphate; Pyrophosphate; Tetradecanoyl-CoA ; Water

Reactions among these elements
1. Dihydroxyacetone phosphate + NADH => Glycerol 3-phosphate + NAD; catalysed by Glycerol-3-phosphate dehydrogenase [NAD(+)], cytoplasmic (GPD1)
2. Anteisotridecanoyl-CoA + Glycerol 3-phosphate => Coenzyme A + LysoPA(a-13:0/0:0); catalysed by Glycerol-3-phosphate acyltransferase (GPAM)

References
PMID 16678169, PMID 21173190, PMID 22409430, PMID 16460752, PMID 24549054, PMID 7772607, PMID 14702039, PMID 17974005